One subsystem of bin_48 (hariszaf/microbetag), a genome-scale metabolic model of an organism or community that the file does not name: 10 reactions and 11 genes.
The model file names no subsystems; reactions are grouped by the subsystem or pathway that their identifiers have in BiGG, VMH, KEGG or MetaCyc, so a group may be only a fragment of its pathway.

reaction | equation | compartment | EC | gene rule | PMID
2 Methylprop 2 enoyl CoA  2 Methylbut 2 enoyl CoA | Trans-2-Methylbut-2-enoyl-CoA + H2O → (S)-3-Hydroxy-2-methylbutyryl-CoA | cytosol | 4.2.1.17 | - | -
3 hydroxyacyl CoA dehydrogenase  2 Methylacetoacetyl CoA | (S)-3-Hydroxy-2-methylbutyryl-CoA + NAD+ ⇌ 2-Methyl-3-acetoacetyl-CoA + H+ + NADH | cytosol | 1.1.1.178, 1.1.1.35 | bin_48_peg_1391 or bin_48_peg_3211 or bin_48_peg_74 | -
2-Methylacetyl-CoA thiolase | 2-Methyl-3-acetoacetyl-CoA + CoA → Acetyl-CoA + Propanoyl-CoA | cytosol | 2.3.1.16, 2.3.1.9 | bin_48_peg_2436 or bin_48_peg_75 | -
Methylcrotonoyl-CoA carboxylase | 3-Methylbut-2-enoyl-CoA + ATP + Bicarbonate → 3-Methylglutaconyl-CoA + ADP + H+ + Phosphate | cytosol | 6.4.1.4 | bin_48_peg_1400 and bin_48_peg_1405 | -
Methylglutaconyl-CoA hydratase | 3-Methylglutaconyl-CoA + H2O ⇌ Hydroxymethylglutaryl CoA | cytosol | 4.2.1.18 | bin_48_peg_1401 | -
2-oxoisovalerate dehydrogenase (acylating; 4-methyl-2-oxopentaoate) | 4-Methyl-2-oxopentanoate + CoA + NAD+ ⇌ CO2 + Isovaleryl-CoA + NADH | cytosol | 1.2.1.25 | bin_48_peg_3244 and bin_48_peg_3245 and bin_48_peg_3246 | -
2-oxoisovalerate dehydrogenase (acylating; 3-methyl-2-oxobutanoate) | 3-Methyl-2-oxobutanoate + CoA + NAD+ → CO2 + Isobutyryl-CoA + NADH | cytosol | 1.2.1.25 | bin_48_peg_3244 and bin_48_peg_3245 and bin_48_peg_3246 | -
R02661 | FAD + Isobutyryl-CoA ⇌ 2-Methylprop-2-enoyl-CoA + FADH2 | cytosol | - | - | -
3-hydroxyacyl-CoA dehydratase (3-hydroxyisobutyryl-CoA) (mitochondria) | 2-Methylprop-2-enoyl-CoA + H2O → (S)-3-Hydroxyisobutyryl-CoA | cytosol | 4.2.1.17 | - | -
2-oxoisovalerate dehydrogenase (acylating; 3-methyl-2-oxopentanoate) | (S)-3-Methyl-2-oxopentanoate + CoA + NAD+ → 2-Methylbutanoyl-CoA + CO2 + NADH | cytosol | 1.2.1.25 | bin_48_peg_3244 and bin_48_peg_3245 and bin_48_peg_3246 | -

Genes: bin_48_peg_1391, bin_48_peg_3211, bin_48_peg_74, bin_48_peg_2436, bin_48_peg_75, bin_48_peg_1400, bin_48_peg_1405, bin_48_peg_1401, bin_48_peg_3244, bin_48_peg_3245, bin_48_peg_3246

Subsystem: Valine, leucine and isoleucine degradation